Pathway: Fatty acid metabolism - Lipotes vexillifer (Yangtze River dolphin) (part 1 of 2)
KEGG pathway lve01212
Organism: Lipotes vexillifer (Yangtze River dolphin) (Eukaryotes > Animals > Mammals > Artiodactyla)
The steps and any description are KEGG's general ones. This genome's genes are matched to them by orthology.
Class: Pathway map

Fatty acid biosynthesis, elongation (module M00083, complete in this genome):
1. Acetyl-[acyl-carrier protein] + Malonyl-[acyl-carrier protein] => Acetoacetyl-[acp]. Acetyl-[acyl-carrier protein] + Malonyl-[acyl-carrier protein] <=> Acetoacetyl-[acp] + CO2 + Acyl-carrier protein (R04355, EC 2.3.1.179, 2.3.1.85). Catalysed by fatty acid synthase, animal type: FASN (103077747); 3-oxoacyl-[acyl-carrier-protein] synthase II: OXSM (103082444).
2. Acetoacetyl-[acp] => (3R)-3-Hydroxybutanoyl-[acyl-carrier protein]. (3R)-3-Hydroxybutanoyl-[acyl-carrier protein] + NADP+ <=> Acetoacetyl-[acp] + NADPH + H+ (R04533, EC 2.3.1.85, 1.1.1.-). Catalysed by fatty acid synthase, animal type: FASN; carbonyl reductase 4 / 3-oxoacyl-[acyl-carrier protein] reductase beta subunit: CBR4 (103073947).
3. (3R)-3-Hydroxybutanoyl-[acyl-carrier protein] => But-2-enoyl-[acyl-carrier protein]. (3R)-3-Hydroxybutanoyl-[acyl-carrier protein] <=> But-2-enoyl-[acyl-carrier protein] + H2O (R04428, EC 2.3.1.85). Catalysed by fatty acid synthase, animal type: FASN.
4. But-2-enoyl-[acyl-carrier protein] => Butyryl-[acp]. Butyryl-[acp] + NADP+ <=> But-2-enoyl-[acyl-carrier protein] + NADPH + H+ (R04430, EC 2.3.1.85, 1.3.1.-). Catalysed by fatty acid synthase, animal type: FASN; mitochondrial enoyl-[acyl-carrier protein] reductase / trans-2-enoyl-CoA reductase: MECR (103086569).
5. Butyryl-[acp] + Malonyl-[acyl-carrier protein] => 3-Oxohexanoyl-[acp]. Butyryl-[acp] + Malonyl-[acyl-carrier protein] <=> 3-Oxohexanoyl-[acp] + CO2 + Acyl-carrier protein (R04952, EC 2.3.1.179, 2.3.1.85). Catalysed by fatty acid synthase, animal type: FASN; 3-oxoacyl-[acyl-carrier-protein] synthase II: OXSM.
6. 3-Oxohexanoyl-[acp] => (3R)-3-Hydroxyhexanoyl-[acyl-carrier protein]. (3R)-3-Hydroxyhexanoyl-[acyl-carrier protein] + NADP+ <=> 3-Oxohexanoyl-[acp] + NADPH + H+ (R04953, EC 2.3.1.85, 1.1.1.-). Catalysed by fatty acid synthase, animal type: FASN; carbonyl reductase 4 / 3-oxoacyl-[acyl-carrier protein] reductase beta subunit: CBR4.
7. (3R)-3-Hydroxyhexanoyl-[acyl-carrier protein] => trans-Hex-2-enoyl-[acp]. (3R)-3-Hydroxyhexanoyl-[acyl-carrier protein] <=> trans-Hex-2-enoyl-[acp] + H2O (R04954, EC 2.3.1.85). Catalysed by fatty acid synthase, animal type: FASN.
8. trans-Hex-2-enoyl-[acp] => Hexanoyl-[acp]. Hexanoyl-[acp] + NADP+ <=> trans-Hex-2-enoyl-[acp] + NADPH + H+ (R04956, EC 2.3.1.85, 1.3.1.-). Catalysed by fatty acid synthase, animal type: FASN; mitochondrial enoyl-[acyl-carrier protein] reductase / trans-2-enoyl-CoA reductase: MECR.
9. Hexanoyl-[acp] + Malonyl-[acyl-carrier protein] => 3-Oxooctanoyl-[acp]. Hexanoyl-[acp] + Malonyl-[acyl-carrier protein] <=> 3-Oxooctanoyl-[acp] + CO2 + Acyl-carrier protein (R04957, EC 2.3.1.179, 2.3.1.85). Catalysed by fatty acid synthase, animal type: FASN; 3-oxoacyl-[acyl-carrier-protein] synthase II: OXSM.
10. 3-Oxooctanoyl-[acp] => (3R)-3-Hydroxyoctanoyl-[acyl-carrier protein]. (3R)-3-Hydroxyoctanoyl-[acyl-carrier protein] + NADP+ <=> 3-Oxooctanoyl-[acp] + NADPH + H+ (R04536, EC 2.3.1.85, 1.1.1.-). Catalysed by fatty acid synthase, animal type: FASN; carbonyl reductase 4 / 3-oxoacyl-[acyl-carrier protein] reductase beta subunit: CBR4.
11. (3R)-3-Hydroxyoctanoyl-[acyl-carrier protein] => trans-Oct-2-enoyl-[acp]. (3R)-3-Hydroxyoctanoyl-[acyl-carrier protein] <=> trans-Oct-2-enoyl-[acp] + H2O (R04537, EC 2.3.1.85). Catalysed by fatty acid synthase, animal type: FASN.
12. trans-Oct-2-enoyl-[acp] => Octanoyl-[acp]. Octanoyl-[acp] + NADP+ <=> trans-Oct-2-enoyl-[acp] + NADPH + H+ (R04959, EC 2.3.1.85, 1.3.1.-). Catalysed by fatty acid synthase, animal type: FASN; mitochondrial enoyl-[acyl-carrier protein] reductase / trans-2-enoyl-CoA reductase: MECR.
13. Octanoyl-[acp] + Malonyl-[acyl-carrier protein] => 3-Oxodecanoyl-[acp]. Octanoyl-[acp] + Malonyl-[acyl-carrier protein] <=> 3-Oxodecanoyl-[acp] + CO2 + Acyl-carrier protein (R04960, EC 2.3.1.179, 2.3.1.85). Catalysed by fatty acid synthase, animal type: FASN; 3-oxoacyl-[acyl-carrier-protein] synthase II: OXSM.
14. 3-Oxodecanoyl-[acp] => (3R)-3-Hydroxydecanoyl-[acyl-carrier protein]. (3R)-3-Hydroxydecanoyl-[acyl-carrier protein] + NADP+ <=> 3-Oxodecanoyl-[acp] + NADPH (R04534, EC 2.3.1.85, 1.1.1.-). Catalysed by fatty acid synthase, animal type: FASN; carbonyl reductase 4 / 3-oxoacyl-[acyl-carrier protein] reductase beta subunit: CBR4.
15. (3R)-3-Hydroxydecanoyl-[acyl-carrier protein] => trans-Dec-2-enoyl-[acp]. (3R)-3-Hydroxydecanoyl-[acyl-carrier protein] <=> trans-Dec-2-enoyl-[acp] + H2O (R04535, EC 2.3.1.85). Catalysed by fatty acid synthase, animal type: FASN.
16. trans-Dec-2-enoyl-[acp] => Decanoyl-[acp]. Decanoyl-[acp] + NADP+ <=> trans-Dec-2-enoyl-[acp] + NADPH + H+ (R04962, EC 2.3.1.85, 1.3.1.-). Catalysed by fatty acid synthase, animal type: FASN; mitochondrial enoyl-[acyl-carrier protein] reductase / trans-2-enoyl-CoA reductase: MECR.
17. Decanoyl-[acp] + Malonyl-[acyl-carrier protein] => 3-Oxododecanoyl-[acp]. Decanoyl-[acp] + Malonyl-[acyl-carrier protein] <=> 3-Oxododecanoyl-[acp] + CO2 + Acyl-carrier protein (R04963, EC 2.3.1.179, 2.3.1.85). Catalysed by fatty acid synthase, animal type: FASN; 3-oxoacyl-[acyl-carrier-protein] synthase II: OXSM.
18. 3-Oxododecanoyl-[acp] => (3R)-3-Hydroxydodecanoyl-[acyl-carrier protein]. (3R)-3-Hydroxydodecanoyl-[acyl-carrier protein] + NADP+ <=> 3-Oxododecanoyl-[acp] + NADPH + H+ (R04964, EC 2.3.1.85, 1.1.1.-). Catalysed by fatty acid synthase, animal type: FASN; carbonyl reductase 4 / 3-oxoacyl-[acyl-carrier protein] reductase beta subunit: CBR4.
19. (3R)-3-Hydroxydodecanoyl-[acyl-carrier protein] => trans-Dodec-2-enoyl-[acp]. (3R)-3-Hydroxydodecanoyl-[acyl-carrier protein] <=> trans-Dodec-2-enoyl-[acp] + H2O (R04965, EC 2.3.1.85). Catalysed by fatty acid synthase, animal type: FASN.
20. trans-Dodec-2-enoyl-[acp] => Dodecanoyl-[acyl-carrier protein]. Dodecanoyl-[acyl-carrier protein] + NADP+ <=> trans-Dodec-2-enoyl-[acp] + NADPH + H+ (R04725, EC 2.3.1.85, 1.3.1.-). Catalysed by fatty acid synthase, animal type: FASN; mitochondrial enoyl-[acyl-carrier protein] reductase / trans-2-enoyl-CoA reductase: MECR.
21. Dodecanoyl-[acyl-carrier protein] + Malonyl-[acyl-carrier protein] => 3-Oxotetradecanoyl-[acp]. Dodecanoyl-[acyl-carrier protein] + Malonyl-[acyl-carrier protein] <=> 3-Oxotetradecanoyl-[acp] + CO2 + Acyl-carrier protein (R04726, EC 2.3.1.179, 2.3.1.85). Catalysed by fatty acid synthase, animal type: FASN; 3-oxoacyl-[acyl-carrier-protein] synthase II: OXSM.
22. 3-Oxotetradecanoyl-[acp] => (3R)-3-Hydroxytetradecanoyl-[acyl-carrier protein]. (3R)-3-Hydroxytetradecanoyl-[acyl-carrier protein] + NADP+ <=> 3-Oxotetradecanoyl-[acp] + NADPH + H+ (R04566, EC 2.3.1.85, 1.1.1.-). Catalysed by fatty acid synthase, animal type: FASN; carbonyl reductase 4 / 3-oxoacyl-[acyl-carrier protein] reductase beta subunit: CBR4.
23. (3R)-3-Hydroxytetradecanoyl-[acyl-carrier protein] => trans-Tetradec-2-enoyl-[acp]. (3R)-3-Hydroxytetradecanoyl-[acyl-carrier protein] <=> trans-Tetradec-2-enoyl-[acp] + H2O (R04568, EC 2.3.1.85). Catalysed by fatty acid synthase, animal type: FASN.
24. trans-Tetradec-2-enoyl-[acp] => Tetradecanoyl-[acp]. Tetradecanoyl-[acp] + NADP+ <=> trans-Tetradec-2-enoyl-[acp] + NADPH + H+ (R04967, EC 2.3.1.85, 1.3.1.-). Catalysed by fatty acid synthase, animal type: FASN; mitochondrial enoyl-[acyl-carrier protein] reductase / trans-2-enoyl-CoA reductase: MECR.
25. Tetradecanoyl-[acp] + Malonyl-[acyl-carrier protein] => 3-Oxohexadecanoyl-[acp]. Tetradecanoyl-[acp] + Malonyl-[acyl-carrier protein] <=> 3-Oxohexadecanoyl-[acp] + CO2 + Acyl-carrier protein (R04968, EC 2.3.1.179, 2.3.1.85). Catalysed by fatty acid synthase, animal type: FASN; 3-oxoacyl-[acyl-carrier-protein] synthase II: OXSM.
26. 3-Oxohexadecanoyl-[acp] => (3R)-3-Hydroxypalmitoyl-[acyl-carrier protein]. (3R)-3-Hydroxypalmitoyl-[acyl-carrier protein] + NADP+ <=> 3-Oxohexadecanoyl-[acp] + NADPH + H+ (R04543, EC 2.3.1.85, 1.1.1.-). Catalysed by fatty acid synthase, animal type: FASN; carbonyl reductase 4 / 3-oxoacyl-[acyl-carrier protein] reductase beta subunit: CBR4.
27. (3R)-3-Hydroxypalmitoyl-[acyl-carrier protein] => trans-Hexadec-2-enoyl-[acp]. (3R)-3-Hydroxypalmitoyl-[acyl-carrier protein] <=> trans-Hexadec-2-enoyl-[acp] + H2O (R04544, EC 2.3.1.85). Catalysed by fatty acid synthase, animal type: FASN.
28. trans-Hexadec-2-enoyl-[acp] => Hexadecanoyl-[acp]. Hexadecanoyl-[acp] + NADP+ <=> trans-Hexadec-2-enoyl-[acp] + NADPH + H+ (R04970, EC 2.3.1.85, 1.3.1.-). Catalysed by fatty acid synthase, animal type: FASN; mitochondrial enoyl-[acyl-carrier protein] reductase / trans-2-enoyl-CoA reductase: MECR.

beta-Oxidation (module M00087, complete in this genome):
1. Palmitoyl-CoA => trans-Hexadec-2-enoyl-CoA. Palmitoyl-CoA + FAD <=> trans-Hexadec-2-enoyl-CoA + FADH2 (R01279, EC 1.3.3.6, 1.3.8.7, 1.3.8.8, 1.3.8.9). Catalysed by acyl-CoA oxidase: ACOX1 (103074495), ACOX3 (103089784); acyl-CoA dehydrogenase: ACADM (103078419); long-chain-acyl-CoA dehydrogenase: ACADL (103080374); very long chain acyl-CoA dehydrogenase: ACADVL (103077095).
2. trans-Hexadec-2-enoyl-CoA <=> (S)-3-Hydroxyhexadecanoyl-CoA. (S)-3-Hydroxyhexadecanoyl-CoA <=> trans-Hexadec-2-enoyl-CoA + H2O (R04738, EC 4.2.1.17). Catalysed by enoyl-CoA hydratase: ECHS1 (103087811); enoyl-CoA hydratase / 3-hydroxyacyl-CoA dehydrogenase / 3,2-trans-enoyl-CoA isomerase: EHHADH (103073756); enoyl-CoA hydratase / long-chain 3-hydroxyacyl-CoA dehydrogenase: HADHA (103086620).
3. (S)-3-Hydroxyhexadecanoyl-CoA <=> 3-Oxopalmitoyl-CoA. (S)-3-Hydroxyhexadecanoyl-CoA + NAD+ <=> 3-Oxopalmitoyl-CoA + NADH + H+ (R04737, EC 1.1.1.211, 1.1.1.35). Catalysed by 3-hydroxyacyl-CoA dehydrogenase: HADH (103069724); enoyl-CoA hydratase / 3-hydroxyacyl-CoA dehydrogenase / 3,2-trans-enoyl-CoA isomerase: EHHADH; enoyl-CoA hydratase / long-chain 3-hydroxyacyl-CoA dehydrogenase: HADHA.
4. 3-Oxopalmitoyl-CoA <=> Tetradecanoyl-CoA + Acetyl-CoA. Tetradecanoyl-CoA + Acetyl-CoA <=> CoA + 3-Oxopalmitoyl-CoA (R03991, EC 2.3.1.16). Catalysed by acetyl-CoA acyltransferase 2: ACAA2 (103089821); acetyl-CoA acyltransferase: HADHB (103086899); acetyl-CoA acyltransferase 1: ACAA1 (103088661).
5. Tetradecanoyl-CoA => trans-Tetradec-2-enoyl-CoA. Tetradecanoyl-CoA + FAD <=> trans-Tetradec-2-enoyl-CoA + FADH2 (R03990, EC 1.3.3.6, 1.3.8.7, 1.3.8.8, 1.3.8.9). Catalysed by acyl-CoA oxidase: ACOX1, ACOX3; acyl-CoA dehydrogenase: ACADM; long-chain-acyl-CoA dehydrogenase: ACADL; very long chain acyl-CoA dehydrogenase: ACADVL.
6. trans-Tetradec-2-enoyl-CoA <=> (S)-3-Hydroxytetradecanoyl-CoA. (S)-3-Hydroxytetradecanoyl-CoA <=> trans-Tetradec-2-enoyl-CoA + H2O (R04740, EC 4.2.1.17). Catalysed by enoyl-CoA hydratase: ECHS1; enoyl-CoA hydratase / 3-hydroxyacyl-CoA dehydrogenase / 3,2-trans-enoyl-CoA isomerase: EHHADH; enoyl-CoA hydratase / long-chain 3-hydroxyacyl-CoA dehydrogenase: HADHA.
7. (S)-3-Hydroxytetradecanoyl-CoA <=> 3-Oxotetradecanoyl-CoA. (S)-3-Hydroxytetradecanoyl-CoA + NAD+ <=> 3-Oxotetradecanoyl-CoA + NADH (R04739, EC 1.1.1.211, 1.1.1.35). Catalysed by 3-hydroxyacyl-CoA dehydrogenase: HADH; enoyl-CoA hydratase / 3-hydroxyacyl-CoA dehydrogenase / 3,2-trans-enoyl-CoA isomerase: EHHADH; enoyl-CoA hydratase / long-chain 3-hydroxyacyl-CoA dehydrogenase: HADHA.
8. 3-Oxotetradecanoyl-CoA <=> Lauroyl-CoA + Acetyl-CoA. Lauroyl-CoA + Acetyl-CoA <=> CoA + 3-Oxotetradecanoyl-CoA (R03858, EC 2.3.1.16). Catalysed by acetyl-CoA acyltransferase 2: ACAA2; acetyl-CoA acyltransferase: HADHB; acetyl-CoA acyltransferase 1: ACAA1.
9. Lauroyl-CoA => 2-trans-Dodecenoyl-CoA. Lauroyl-CoA + FAD <=> 2-trans-Dodecenoyl-CoA + FADH2 (R03857, EC 1.3.3.6, 1.3.8.7, 1.3.8.8). Catalysed by acyl-CoA oxidase: ACOX1, ACOX3; acyl-CoA dehydrogenase: ACADM; long-chain-acyl-CoA dehydrogenase: ACADL.
10. 2-trans-Dodecenoyl-CoA <=> (S)-3-Hydroxydodecanoyl-CoA. (S)-3-Hydroxydodecanoyl-CoA <=> 2-trans-Dodecenoyl-CoA + H2O (R04170, EC 4.2.1.17). Catalysed by enoyl-CoA hydratase: ECHS1; enoyl-CoA hydratase / 3-hydroxyacyl-CoA dehydrogenase / 3,2-trans-enoyl-CoA isomerase: EHHADH; enoyl-CoA hydratase / long-chain 3-hydroxyacyl-CoA dehydrogenase: HADHA.
11. (S)-3-Hydroxydodecanoyl-CoA <=> 3-Oxododecanoyl-CoA. (S)-3-Hydroxydodecanoyl-CoA + NAD+ <=> 3-Oxododecanoyl-CoA + NADH + H+ (R04741, EC 1.1.1.211, 1.1.1.35). Catalysed by 3-hydroxyacyl-CoA dehydrogenase: HADH; enoyl-CoA hydratase / 3-hydroxyacyl-CoA dehydrogenase / 3,2-trans-enoyl-CoA isomerase: EHHADH; enoyl-CoA hydratase / long-chain 3-hydroxyacyl-CoA dehydrogenase: HADHA.
12. 3-Oxododecanoyl-CoA <=> Decanoyl-CoA + Acetyl-CoA. Decanoyl-CoA + Acetyl-CoA <=> CoA + 3-Oxododecanoyl-CoA (R04742, EC 2.3.1.16). Catalysed by acetyl-CoA acyltransferase 2: ACAA2; acetyl-CoA acyltransferase: HADHB; acetyl-CoA acyltransferase 1: ACAA1.
13. Decanoyl-CoA => trans-Dec-2-enoyl-CoA. Decanoyl-CoA + FAD <=> trans-Dec-2-enoyl-CoA + FADH2 (R04754, EC 1.3.3.6, 1.3.8.7, 1.3.8.8). Catalysed by acyl-CoA oxidase: ACOX1, ACOX3; acyl-CoA dehydrogenase: ACADM; long-chain-acyl-CoA dehydrogenase: ACADL.
14. trans-Dec-2-enoyl-CoA <=> (S)-Hydroxydecanoyl-CoA. (S)-Hydroxydecanoyl-CoA <=> trans-Dec-2-enoyl-CoA + H2O (R04744, EC 4.2.1.17). Catalysed by enoyl-CoA hydratase: ECHS1; enoyl-CoA hydratase / 3-hydroxyacyl-CoA dehydrogenase / 3,2-trans-enoyl-CoA isomerase: EHHADH; enoyl-CoA hydratase / long-chain 3-hydroxyacyl-CoA dehydrogenase: HADHA.
15. (S)-Hydroxydecanoyl-CoA <=> 3-Oxodecanoyl-CoA. (S)-Hydroxydecanoyl-CoA + NAD+ <=> 3-Oxodecanoyl-CoA + NADH + H+ (R04743, EC 1.1.1.211, 1.1.1.35). Catalysed by 3-hydroxyacyl-CoA dehydrogenase: HADH; enoyl-CoA hydratase / 3-hydroxyacyl-CoA dehydrogenase / 3,2-trans-enoyl-CoA isomerase: EHHADH; enoyl-CoA hydratase / long-chain 3-hydroxyacyl-CoA dehydrogenase: HADHA.
16. 3-Oxodecanoyl-CoA <=> Octanoyl-CoA + Acetyl-CoA. Octanoyl-CoA + Acetyl-CoA <=> CoA + 3-Oxodecanoyl-CoA (R03778, EC 2.3.1.16). Catalysed by acetyl-CoA acyltransferase 2: ACAA2; acetyl-CoA acyltransferase: HADHB; acetyl-CoA acyltransferase 1: ACAA1.
17. Octanoyl-CoA => trans-Oct-2-enoyl-CoA. Octanoyl-CoA + FAD <=> trans-Oct-2-enoyl-CoA + FADH2 (R03777, EC 1.3.3.6, 1.3.8.7, 1.3.8.8). Catalysed by acyl-CoA oxidase: ACOX1, ACOX3; acyl-CoA dehydrogenase: ACADM; long-chain-acyl-CoA dehydrogenase: ACADL.
18. trans-Oct-2-enoyl-CoA <=> (S)-3-Hydroxyoctanoyl-CoA. (S)-3-Hydroxyoctanoyl-CoA <=> trans-Oct-2-enoyl-CoA + H2O (R04746, EC 4.2.1.17). Catalysed by enoyl-CoA hydratase: ECHS1; enoyl-CoA hydratase / 3-hydroxyacyl-CoA dehydrogenase / 3,2-trans-enoyl-CoA isomerase: EHHADH; enoyl-CoA hydratase / long-chain 3-hydroxyacyl-CoA dehydrogenase: HADHA.
19. (S)-3-Hydroxyoctanoyl-CoA <=> 3-Oxooctanoyl-CoA. (S)-3-Hydroxyoctanoyl-CoA + NAD+ <=> 3-Oxooctanoyl-CoA + NADH + H+ (R04745, EC 1.1.1.211, 1.1.1.35). Catalysed by 3-hydroxyacyl-CoA dehydrogenase: HADH; enoyl-CoA hydratase / 3-hydroxyacyl-CoA dehydrogenase / 3,2-trans-enoyl-CoA isomerase: EHHADH; enoyl-CoA hydratase / long-chain 3-hydroxyacyl-CoA dehydrogenase: HADHA.
20. 3-Oxooctanoyl-CoA <=> Hexanoyl-CoA + Acetyl-CoA. Hexanoyl-CoA + Acetyl-CoA <=> CoA + 3-Oxooctanoyl-CoA (R04747, EC 2.3.1.16). Catalysed by acetyl-CoA acyltransferase 2: ACAA2; acetyl-CoA acyltransferase: HADHB; acetyl-CoA acyltransferase 1: ACAA1.
21. Hexanoyl-CoA => trans-Hex-2-enoyl-CoA. Hexanoyl-CoA + FAD <=> trans-Hex-2-enoyl-CoA + FADH2 (R04751, EC 1.3.3.6, 1.3.8.1, 1.3.8.5, 1.3.8.7, 1.3.8.8). Catalysed by acyl-CoA oxidase: ACOX1, ACOX3; butyryl-CoA dehydrogenase: ACADS (103083994); acyl-CoA dehydrogenase: ACADM; long-chain-acyl-CoA dehydrogenase: ACADL; short-chain 2-methylacyl-CoA dehydrogenase: ACADSB (103077062).
22. trans-Hex-2-enoyl-CoA <=> (S)-Hydroxyhexanoyl-CoA. (S)-Hydroxyhexanoyl-CoA <=> trans-Hex-2-enoyl-CoA + H2O (R04749, EC 4.2.1.17). Catalysed by enoyl-CoA hydratase: ECHS1; enoyl-CoA hydratase / 3-hydroxyacyl-CoA dehydrogenase / 3,2-trans-enoyl-CoA isomerase: EHHADH; enoyl-CoA hydratase / long-chain 3-hydroxyacyl-CoA dehydrogenase: HADHA.
23. (S)-Hydroxyhexanoyl-CoA <=> 3-Oxohexanoyl-CoA. (S)-Hydroxyhexanoyl-CoA + NAD+ <=> 3-Oxohexanoyl-CoA + NADH + H+ (R04748, EC 1.1.1.211, 1.1.1.35). Catalysed by 3-hydroxyacyl-CoA dehydrogenase: HADH; enoyl-CoA hydratase / 3-hydroxyacyl-CoA dehydrogenase / 3,2-trans-enoyl-CoA isomerase: EHHADH; enoyl-CoA hydratase / long-chain 3-hydroxyacyl-CoA dehydrogenase: HADHA.
24. 3-Oxohexanoyl-CoA <=> Butanoyl-CoA + Acetyl-CoA. Acetyl-CoA + Butanoyl-CoA <=> CoA + 3-Oxohexanoyl-CoA (R01177, EC 2.3.1.16, 2.3.1.9). Catalysed by acetyl-CoA C-acetyltransferase: ACAT1 (103069776), ACAT2 (103091665); acetyl-CoA acyltransferase 2: ACAA2; acetyl-CoA acyltransferase: HADHB; acetyl-CoA acyltransferase 1: ACAA1.
